Pathway: Nitrotoluene degradation - Escherichia coli O81 ED1a (commensal)
KEGG pathway ecq00633
Organism: Escherichia coli O81 ED1a (commensal) (Prokaryotes > Bacteria > Enterobacteria > Escherichia)
Derived from the reference map by orthology, which does not show that the pathway is active here.
Class: Metabolism > Xenobiotics biodegradation and metabolism

[Reactions]
  Trinitrotoluene => 4-Hydroxylamino-2,6-dinitrotoluene. Trinitrotoluene + 2 NADPH + 2 H+ <=> 4-Hydroxylamino-2,6-dinitrotoluene + 2 NADP+ + H2O (R08014, EC 1.-.-.-). Catalysed by nitroreductase: nfsA (ECED1_0815); nitroreductase / dihydropteridine reductase: nfnB (ECED1_0570); N-ethylmaleimide reductase: nemA (ECED1_1850).
  2,4-Diamino-6-nitrotoluene <=> 2,4-Diamino-6-hydroxylaminotoluene (R08034, EC 1.12.99.6). Catalysed by hydrogenase large subunit: hyaB (ECED1_1057), hybC (ECED1_3644); hydrogenase small subunit: hyaA (ECED1_1056), hybO (ECED1_3647).
  Trinitrotoluene => 4-Hydroxylamino-2,6-dinitrotoluene. Trinitrotoluene + 2 NADH + 2 H+ <=> 4-Hydroxylamino-2,6-dinitrotoluene + 2 NAD+ + H2O (R08017, EC 1.-.-.-). Catalysed by nitroreductase: nfsA; nitroreductase / dihydropteridine reductase: nfnB; N-ethylmaleimide reductase: nemA.
  Trinitrotoluene => 2-Hydroxylamino-4,6-dinitrotoluene. Trinitrotoluene + 2 NADH + 2 H+ <=> 2-Hydroxylamino-4,6-dinitrotoluene + 2 NAD+ + H2O (R08042, EC 1.-.-.-). Catalysed by nitroreductase: nfsA; nitroreductase / dihydropteridine reductase: nfnB; N-ethylmaleimide reductase: nemA.
